Glyoxylate and dicarboxylate metabolism in Mycoplasma hyorhinis GDL-1
Subsystem of Path2Models BMID000000141992, a genome-scale metabolic model of Mycoplasma hyorhinis GDL-1. It holds 5 reactions and 2 genes.
The model assigns no subsystems; reactions are grouped by the KEGG pathway of their KEGG reaction, so a group may be only a fragment of its pathway. Arrows are two-way because the pipeline did not curate directions.

1. (S)-malate:NAD+ oxidoreductase, EC 1.1.1.299, 1.1.1.37, 1.1.1.38
   H(+) + NADH(2-) + oxaloacetate <=> NAD(+) + (S)-malate  (intracellular)
   KEGG R00342

2. citrate hydro-lyase (cis-aconitate-forming), EC 4.2.1.3, 4.2.1.4
   H2O + cis-aconitate(3-) <=> citrate  (intracellular)
   KEGG R01325

3. acetyl-CoA:oxaloacetate C-acetyltransferase (thioester-hydrolysing), EC 2.3.3.1, 2.3.3.3, 4.1.3.7
   H2O + acetyl-CoA(4-) + oxaloacetate <=> H(+) + CoA + citrate  (intracellular)
   KEGG R00351

4. 5,10-Methylenetetrahydrofolate:glycine hydroxymethyltransferase, EC 2.1.2.1
   (6R)-5,10-methylenetetrahydrofolate + H2O + glycine <=> L-serine + (6S)-5,6,7,8-tetrahydrofolate  (intracellular)
   Genes: MYM_0168 or MetaCyc_GJVH_168_MONOMER
   KEGG R00945

5. L-Serine:glyoxylate aminotransferase, EC 2.6.1.45
   L-serine + glyoxylate <=> glycine + 3-hydroxypyruvate  (intracellular)
   Genes: MYM_0168
   KEGG R00588